NT5052 (franciscozorrilla/melanie_screen_GEMs): Fatty Acid Degradation
Organism: an organism or community that the file does not name
3 reactions and 2 genes.
The model file names no subsystems; reactions are grouped by the subsystem or pathway that their identifiers have in BiGG, VMH, KEGG or MetaCyc, so a group may be only a fragment of its pathway.

- Crotonoyl-CoA + H+ + Nicotinamide adenine dinucleotide - reduced => Butanoyl-CoA + Nicotinamide adenine dinucleotide in the cytosol. Acyl-CoA dehydrogenase (butanoyl-CoA) (EC 1.3.99.2), encoded by NZ_JADNLF010000006_1_28.
- H+ + Trans-Hex-2-enoyl-CoA + Nicotinamide adenine dinucleotide - reduced => Hexanoyl-CoA (n-C6:0CoA) + Nicotinamide adenine dinucleotide in the cytosol. Acyl-CoA dehydrogenase (hexanoyl-CoA) (EC 1.3.1.44), encoded by NZ_JADNLF010000006_1_28.
- ATP + Coenzyme A + Tetradecanoate (n-C14:0) => AMP + Diphosphate + Tetradecanoyl-CoA (n-C14:0CoA) in the cytosol. Fatty acid  CoA ligase  tetradecanoate, encoded by NZ_JADNLF010000001_1_239.